Transport in Lacticaseibacillus saniviri JCM 17471 = DSM 24301
Subsystem of Lactobacillus saniviri JCM 17471 = DSM 24301 (Tjmoutinho/Lactobacillus), a genome-scale metabolic model of Lacticaseibacillus saniviri JCM 17471 = DSM 24301. It holds 99 reactions and 108 genes.
The model file names no subsystems; reactions are grouped by the subsystem or pathway that their identifiers have in BiGG, VMH, KEGG or MetaCyc, so a group may be only a fragment of its pathway.

reaction | equation | compartment | EC | gene rule | PMID
rxn10118_c: hydrogenase (ubiquinone-8: 2 protons) | 2 H+ [cytosol] + H2 [cytosol] + Ubiquinone-8 [cytosol] -> 2 H+ [extracellular] + Ubiquinol-8 [cytosol] | several | 1.18.99.1 | 1293598_._3_._peg_._1457 | -
rxn05614_c: L-methionine R-oxide transport via ABC system | H2O [cytosol] + ATP [cytosol] + L-methionine R-oxide [extracellular] -> ADP [cytosol] + Phosphate [cytosol] + H+ [cytosol] + L-methionine R-oxide [cytosol] | several | - | (1293598_._3_._peg_._1772 or 1293598_._3_._peg_._1773 or 1293598_._3_._peg_._489 or 1293598_._3_._peg_._490 or 1293598_._3_._peg_._491 or 1293598_._3_._peg_._492) and 1293598_._3_._peg_._487 | -
rxn10344_c: Lead (Pb+2) ABC transporter | H2O [cytosol] + ATP [cytosol] + Pb [cytosol] -> ADP [cytosol] + Phosphate [cytosol] + H+ [cytosol] + Pb [extracellular] | several | - | 1293598_._3_._peg_._1319 or 1293598_._3_._peg_._1697 or 1293598_._3_._peg_._2547 or 1293598_._3_._peg_._2548 or 1293598_._3_._peg_._442 | -
rxn05582_c: glycine transport in/out via proton symport | Glycine [extracellular] + H+ [extracellular] <-> Glycine [cytosol] + H+ [cytosol] | several | 2.A.3.1.- | 1293598_._3_._peg_._1053 or 1293598_._3_._peg_._1054 | -
rxn05542_c: oligopeptide-transporting ATPase | H2O [cytosol] + ATP [cytosol] + L-alanylglycine [extracellular] -> ADP [cytosol] + Phosphate [cytosol] + H+ [cytosol] + L-alanylglycine [cytosol] | several | 3.6.3.23, 3.A.1.5.- | (1293598_._3_._peg_._1602 or 1293598_._3_._peg_._669) or (1293598_._3_._peg_._1600 or 1293598_._3_._peg_._667) or (1293598_._3_._peg_._1603 or 1293598_._3_._peg_._668) or (1293598_._3_._peg_._1599 or 1293598_._3_._peg_._1893 or 1293598_._3_._peg_._664) | -
rxn05545_c: Dipeptide transport via ABC system (ala-thr) | H2O [cytosol] + ATP [cytosol] + ala-L-Thr-L [extracellular] -> ADP [cytosol] + Phosphate [cytosol] + H+ [cytosol] + ala-L-Thr-L [cytosol] | several | 3.A.1.5.- | (1293598_._3_._peg_._1602 or 1293598_._3_._peg_._669) or (1293598_._3_._peg_._1600 or 1293598_._3_._peg_._667) or (1293598_._3_._peg_._1603 or 1293598_._3_._peg_._668) or (1293598_._3_._peg_._1599 or 1293598_._3_._peg_._1893 or 1293598_._3_._peg_._664) | -
rxn05541_c: Dipeptide transport via ABC system (ala-glu) | H2O [cytosol] + ATP [cytosol] + ala-L-glu-L [extracellular] -> ADP [cytosol] + Phosphate [cytosol] + H+ [cytosol] + ala-L-glu-L [cytosol] | several | 3.A.1.5.- | (1293598_._3_._peg_._1602 or 1293598_._3_._peg_._669) or (1293598_._3_._peg_._1600 or 1293598_._3_._peg_._667) or (1293598_._3_._peg_._1603 or 1293598_._3_._peg_._668) or (1293598_._3_._peg_._1599 or 1293598_._3_._peg_._1893 or 1293598_._3_._peg_._664) | -
rxn05647_c: salicin transport via PEP:Pyr PTS | Phosphoenolpyruvate [cytosol] + Salicin [extracellular] <-> Pyruvate [cytosol] + Salicin-6P [cytosol] | several | - | 1293598_._3_._peg_._2552 | -
rxn05569_c: D-glucosamine transport via PEP:Pyr PTS | Phosphoenolpyruvate [cytosol] + GLUM [extracellular] <-> Pyruvate [cytosol] + D-Glucosamine phosphate [cytosol] | several | - | 1293598_._3_._peg_._2552 | -
rxn05560_c: D-fructose transport via PEP:Pyr PTS | Phosphoenolpyruvate [cytosol] + D-Fructose [extracellular] <-> Pyruvate [cytosol] + D-fructose-1-phosphate [cytosol] | several | - | (1293598_._3_._peg_._1328 or 1293598_._3_._peg_._249 or 1293598_._3_._peg_._250) and (1293598_._3_._peg_._1328 or 1293598_._3_._peg_._249 or 1293598_._3_._peg_._250) and (1293598_._3_._peg_._249 or 1293598_._3_._peg_._250) and 1293598_._3_._peg_._2552 | -
rxn05617_c: mannitol transport via PEP:Pyr PTS | Phosphoenolpyruvate [cytosol] + D-Mannitol [extracellular] <-> Pyruvate [cytosol] + D-mannitol-1-phosphate [cytosol] | several | - | (1293598_._3_._peg_._1760 or 1293598_._3_._peg_._1761) and 1293598_._3_._peg_._1763 and 1293598_._3_._peg_._1763 and 1293598_._3_._peg_._2552 | -
rxn05607_c: maltose transport via PEP:Pyr PTS | Phosphoenolpyruvate [cytosol] + Maltose [extracellular] <-> Pyruvate [cytosol] + maltose-6-phosphate [cytosol] | several | - | 1293598_._3_._peg_._2552 | -
rxn05655_c: sucrose transport via PEP:Pyr PTS | Phosphoenolpyruvate [cytosol] + Sucrose [extracellular] <-> Pyruvate [cytosol] + 6-Phosphosucrose [cytosol] | several | - | (1293598_._3_._peg_._1827 or 1293598_._3_._peg_._1829) and (1293598_._3_._peg_._1827 or 1293598_._3_._peg_._1829) and 1293598_._3_._peg_._2552 | -
rxn05567_c: Galactitol transport via PEP:Pyr PTS | Phosphoenolpyruvate [cytosol] + Dulcose [extracellular] <-> Pyruvate [cytosol] + Galactitol 1-phosphate [cytosol] | several | - | 1293598_._3_._peg_._2552 | -
rxn05485_c: N-Acetyl-D-glucosamine transport via PEP:Pyr PTS | Phosphoenolpyruvate [cytosol] + N-Acetyl-D-glucosamine [extracellular] <-> Pyruvate [cytosol] + N-Acetyl-D-glucosamine 6-phosphate [cytosol] | several | - | (1293598_._3_._peg_._2991 or 1293598_._3_._peg_._2992) and (1293598_._3_._peg_._2991 or 1293598_._3_._peg_._2992) and 1293598_._3_._peg_._2552 | -
rxn05501_c: arbutin transport via PEP:Pyr PTS | Phosphoenolpyruvate [cytosol] + Ursin [extracellular] <-> Pyruvate [cytosol] + Arbutin-6P [cytosol] | several | - | 1293598_._3_._peg_._2552 | -
rxn10184_c: D-sorbitol transport via PEP:Pyr PTS | Phosphoenolpyruvate [cytosol] + Sorbitol [extracellular] <-> Pyruvate [cytosol] + Sorbitol 6-phosphate [cytosol] | several | - | 1293598_._3_._peg_._2552 | -
rxn05610_c: D-mannose transport via PEP:Pyr PTS | Phosphoenolpyruvate [cytosol] + D-Mannose [extracellular] <-> Pyruvate [cytosol] + D-mannose-6-phosphate [cytosol] | several | - | 1293598_._3_._peg_._1719 or ((1293598_._3_._peg_._1723 or 1293598_._3_._peg_._1724) and (1293598_._3_._peg_._1723 or 1293598_._3_._peg_._1724) and 1293598_._3_._peg_._1722 and 1293598_._3_._peg_._2552) | -
rxn05226_c: D-glucose transport via PEP:Pyr PTS | D-Glucose [extracellular] + Phosphoenolpyruvate [cytosol] <-> Pyruvate [cytosol] + D-glucose-6-phosphate [cytosol] | several | - | 1293598_._3_._peg_._2552 | -
rxn02005_c: trehalose transport via PEP:Pyr PTS | Phosphoenolpyruvate [cytosol] + TRHL [extracellular] <-> Pyruvate [cytosol] + Trehalose 6-phosphate [cytosol] | several | - | (1293598_._3_._peg_._1348 or 1293598_._3_._peg_._1954 or 1293598_._3_._peg_._1955) and (1293598_._3_._peg_._1348 or 1293598_._3_._peg_._1954 or 1293598_._3_._peg_._1955) and 1293598_._3_._peg_._2552 | -
rxn05518_c: cellobiose transport via PEP:Pyr PTS | Phosphoenolpyruvate [cytosol] + CELB [extracellular] <-> Pyruvate [cytosol] + cellobiose 6-phoshate [cytosol] | several | - | ((1293598_._3_._peg_._1966 or 1293598_._3_._peg_._2387) and (1293598_._3_._peg_._2389 or 1293598_._3_._peg_._2390 or 1293598_._3_._peg_._3041 or 1293598_._3_._peg_._522)) or (1293598_._3_._peg_._2388 or 1293598_._3_._peg_._905) | -
rxn05516_c: Cadmium-translocating P-type ATPase | H2O [cytosol] + ATP [cytosol] + Cd2+ [cytosol] -> ADP [cytosol] + Phosphate [cytosol] + H+ [cytosol] + Cd2+ [extracellular] | several | 3.6.3.3, 3.6.3.46, 3.A.3.-.- | 1293598_._3_._peg_._1319 or 1293598_._3_._peg_._1697 or 1293598_._3_._peg_._2547 or 1293598_._3_._peg_._2548 or 1293598_._3_._peg_._442 | -
rxn05319_c: H2Ot5 | H2O [cytosol] -> H2O [extracellular] | several | - | - | -
rxn05578_c: glycerol-3-phosphate transport in via proton symport | H+ [extracellular] + Glycerol-3-phosphate [extracellular] <-> H+ [cytosol] + Glycerol-3-phosphate [cytosol] | several | - | 1293598_._3_._peg_._2994 or 1293598_._3_._peg_._2995 or 1293598_._3_._peg_._2996 | -
rxn05539_c: oligopeptide-transporting ATPase | H2O [cytosol] + ATP [cytosol] + Cys-Gly [extracellular] -> ADP [cytosol] + Phosphate [cytosol] + H+ [cytosol] + Cys-Gly [cytosol] | several | 3.6.3.23, 3.A.1.5.- | (1293598_._3_._peg_._1602 or 1293598_._3_._peg_._669) or (1293598_._3_._peg_._1600 or 1293598_._3_._peg_._667) or (1293598_._3_._peg_._1603 or 1293598_._3_._peg_._668) or (1293598_._3_._peg_._1599 or 1293598_._3_._peg_._1893 or 1293598_._3_._peg_._664) | -
rxn05571_c: D-gluconate transport via proton symport, reversible | H+ [extracellular] + GLCN [extracellular] <-> H+ [cytosol] + GLCN [cytosol] | several | - | 1293598_._3_._peg_._1776 | -
rxn05535_c: oligopeptide-transporting ATPase | H2O [cytosol] + ATP [cytosol] + Gly-Met [extracellular] -> ADP [cytosol] + Phosphate [cytosol] + H+ [cytosol] + Gly-Met [cytosol] | several | 3.6.3.23, 3.A.1.5.- | (1293598_._3_._peg_._1602 or 1293598_._3_._peg_._669) or (1293598_._3_._peg_._1600 or 1293598_._3_._peg_._667) or (1293598_._3_._peg_._1603 or 1293598_._3_._peg_._668) or (1293598_._3_._peg_._1599 or 1293598_._3_._peg_._1893 or 1293598_._3_._peg_._664) | -
rxn05145_c: phosphate-transporting ATPase | H2O [cytosol] + ATP [cytosol] + Phosphate [extracellular] <-> ADP [cytosol] + 2 Phosphate [cytosol] + H+ [cytosol] | several | 3.6.3.27, 3.A.1.7.-, 7.3.2.1 | (1293598_._3_._peg_._2006 or 1293598_._3_._peg_._2007 or 1293598_._3_._peg_._2008) and (1293598_._3_._peg_._2009 or 1293598_._3_._peg_._2010) and (1293598_._3_._peg_._2012 or 1293598_._3_._peg_._337) and 1293598_._3_._peg_._2011 | -
rxn05219_c: nonpolar-amino-acid-transporting ATPase | H2O [cytosol] + ATP [cytosol] + L-Methionine [extracellular] -> ADP [cytosol] + Phosphate [cytosol] + L-Methionine [cytosol] + H+ [cytosol] | several | 3.6.3.22 | (1293598_._3_._peg_._1772 or 1293598_._3_._peg_._1773 or 1293598_._3_._peg_._489 or 1293598_._3_._peg_._490 or 1293598_._3_._peg_._491 or 1293598_._3_._peg_._492) and 1293598_._3_._peg_._487 | -
rxn10113_c: cytochrome oxidase bo3 (ubiquinol-8: 2.5 protons) | 0.5 O2 [cytosol] + 2.5 H+ [cytosol] + Ubiquinol-8 [cytosol] -> H2O [cytosol] + 2.5 H+ [extracellular] + Ubiquinone-8 [cytosol] | several | - | 1293598_._3_._peg_._1456 and 1293598_._3_._peg_._1457 | -
rxn05184_c: Choline ABC transport | H2O [cytosol] + ATP [cytosol] + Choline sulfate [extracellular] -> ADP [cytosol] + Phosphate [cytosol] + H+ [cytosol] + Choline sulfate [cytosol] | several | - | 1293598_._3_._peg_._1537 | -
rxn05150_c: zinc transport via ABC system | H2O [cytosol] + ATP [cytosol] + Zn2+ [extracellular] -> ADP [cytosol] + Phosphate [cytosol] + Zn2+ [cytosol] + H+ [cytosol] | several | 3.A.1.15.-, 7.2.2.s | 1293598_._3_._peg_._3060 | -
rxn05159_c: choline transport via ABC system | H2O [cytosol] + ATP [cytosol] + Choline [extracellular] -> ADP [cytosol] + Phosphate [cytosol] + H+ [cytosol] + Choline [cytosol] | several | - | 1293598_._3_._peg_._1537 | -
rxn05533_c: oligopeptide-transporting ATPase | H2O [cytosol] + ATP [cytosol] + ala-L-asp-L [extracellular] -> ADP [cytosol] + Phosphate [cytosol] + H+ [cytosol] + ala-L-asp-L [cytosol] | several | 3.6.3.23, 3.A.1.5.- | (1293598_._3_._peg_._1602 or 1293598_._3_._peg_._669) or (1293598_._3_._peg_._1600 or 1293598_._3_._peg_._667) or (1293598_._3_._peg_._1603 or 1293598_._3_._peg_._668) or (1293598_._3_._peg_._1599 or 1293598_._3_._peg_._1893 or 1293598_._3_._peg_._664) | -
rxn12850_c: Gly-Phe ABC transporters | H2O [cytosol] + ATP [cytosol] + Gly-Phe [extracellular] -> ADP [cytosol] + Phosphate [cytosol] + H+ [cytosol] + Gly-Phe [cytosol] | several | 3.A.1.5.- | (1293598_._3_._peg_._1602 or 1293598_._3_._peg_._669) or (1293598_._3_._peg_._1600 or 1293598_._3_._peg_._667) or (1293598_._3_._peg_._1603 or 1293598_._3_._peg_._668) or (1293598_._3_._peg_._1599 or 1293598_._3_._peg_._1893 or 1293598_._3_._peg_._664) | -
rxn05649_c: D-serine transport via proton symport | H+ [extracellular] + D-Serine [extracellular] <-> H+ [cytosol] + D-Serine [cytosol] | several | 2.A.3.1.- | 1293598_._3_._peg_._1053 or 1293598_._3_._peg_._1054 | -
rxn05307_c: SERt2 | L-Serine [extracellular] + H+ [extracellular] <-> L-Serine [cytosol] + H+ [cytosol] | several | 2.A.42.-.- | 1293598_._3_._peg_._1053 or 1293598_._3_._peg_._1054 | -
rxn05183_c: D-methionine transport via ABC system | H2O [cytosol] + ATP [cytosol] + D-Methionine [extracellular] -> ADP [cytosol] + Phosphate [cytosol] + H+ [cytosol] + D-Methionine [cytosol] | several | 7.4.2.j | (1293598_._3_._peg_._1772 or 1293598_._3_._peg_._1773 or 1293598_._3_._peg_._489 or 1293598_._3_._peg_._490 or 1293598_._3_._peg_._491 or 1293598_._3_._peg_._492) and 1293598_._3_._peg_._487 | -
rxn05193_c: Butyro-betaine ABC transport | H2O [cytosol] + ATP [cytosol] + Butyro-betaine [extracellular] -> ADP [cytosol] + Phosphate [cytosol] + H+ [cytosol] + Butyro-betaine [cytosol] | several | - | (1293598_._3_._peg_._1399 or 1293598_._3_._peg_._850) and (1293598_._3_._peg_._1401 or 1293598_._3_._peg_._1539 or 1293598_._3_._peg_._848) and (1293598_._3_._peg_._1401 or 1293598_._3_._peg_._1539 or 1293598_._3_._peg_._849) | -
rxn12848_c: Gly-Cys ABC transporters | H2O [cytosol] + ATP [cytosol] + Gly-Cys [extracellular] -> ADP [cytosol] + Phosphate [cytosol] + H+ [cytosol] + Gly-Cys [cytosol] | several | 3.A.1.5.- | (1293598_._3_._peg_._1602 or 1293598_._3_._peg_._669) or (1293598_._3_._peg_._1600 or 1293598_._3_._peg_._667) or (1293598_._3_._peg_._1603 or 1293598_._3_._peg_._668) or (1293598_._3_._peg_._1599 or 1293598_._3_._peg_._1893 or 1293598_._3_._peg_._664) | -
rxn05202_c: Xanthine ion-coupled transport | H+ [extracellular] + XAN [extracellular] <-> H+ [cytosol] + XAN [cytosol] | several | 2.A.40.-.- | 1293598_._3_._peg_._1913 or 1293598_._3_._peg_._1914 | -
rxn05547_c: oligopeptide-transporting ATPase | H2O [cytosol] + ATP [cytosol] + Gly-Gln [extracellular] -> ADP [cytosol] + Phosphate [cytosol] + H+ [cytosol] + Gly-Gln [cytosol] | several | 3.6.3.23, 3.A.1.5.- | (1293598_._3_._peg_._1602 or 1293598_._3_._peg_._669) or (1293598_._3_._peg_._1600 or 1293598_._3_._peg_._667) or (1293598_._3_._peg_._1603 or 1293598_._3_._peg_._668) or (1293598_._3_._peg_._1599 or 1293598_._3_._peg_._1893 or 1293598_._3_._peg_._664) | -
rxn05645_c: riboflavin transport in via proton symport | H+ [extracellular] + Riboflavin [extracellular] <-> H+ [cytosol] + Riboflavin [cytosol] | several | - | 1293598_._3_._peg_._210 | -
rxn05608_c: ATP phosphohydrolase (disaccharide-importing) | H2O [cytosol] + ATP [cytosol] + Amylotriose [extracellular] -> ADP [cytosol] + Phosphate [cytosol] + H+ [cytosol] + Amylotriose [cytosol] | several | 3.6.3.18 | 1293598_._3_._peg_._1103 or 1293598_._3_._peg_._1104 | -
rxn05494_c: D-alanine transport via proton symport | H+ [extracellular] + D-Alanine [extracellular] <-> H+ [cytosol] + D-Alanine [cytosol] | several | 2.A.3.1.- | (1293598_._3_._peg_._1053 or 1293598_._3_._peg_._1054) or (1293598_._3_._peg_._1053 or 1293598_._3_._peg_._1054) | -
rxn05549_c: monosaccharide-transporting ATPase | H2O [cytosol] + ATP [cytosol] + Thyminose [extracellular] -> ADP [cytosol] + Phosphate [cytosol] + H+ [cytosol] + Thyminose [cytosol] | several | 3.6.3.17 | (1293598_._3_._peg_._3051 or 1293598_._3_._peg_._3052) and (1293598_._3_._peg_._3053 or 1293598_._3_._peg_._3054) and (1293598_._3_._peg_._3055 or 1293598_._3_._peg_._3056) | -
rxn05170_c: Maltose-ABC transport | H2O [cytosol] + ATP [cytosol] + Maltose [extracellular] -> ADP [cytosol] + Phosphate [cytosol] + H+ [cytosol] + Maltose [cytosol] | several | 3.6.3.18, 3.6.3.19, 3.A.1.1.- | 1293598_._3_._peg_._1103 or 1293598_._3_._peg_._1104 | -
rxn09674_c: L-lysine reversible transport via proton symport | L-Lysine [extracellular] + H+ [extracellular] <-> L-Lysine [cytosol] + H+ [cytosol] | several | - | 1293598_._3_._peg_._1001 or 1293598_._3_._peg_._1002 or 1293598_._3_._peg_._1003 | -
rxn05181_c: Glycine betaine transport via ABC system | H2O [cytosol] + ATP [cytosol] + BET [extracellular] -> ADP [cytosol] + Phosphate [cytosol] + H+ [cytosol] + BET [cytosol] | several | 3.A.1.12.- | ((1293598_._3_._peg_._1399 or 1293598_._3_._peg_._850) and (1293598_._3_._peg_._1401 or 1293598_._3_._peg_._1539 or 1293598_._3_._peg_._848) and (1293598_._3_._peg_._1401 or 1293598_._3_._peg_._1539 or 1293598_._3_._peg_._849)) or (1293598_._3_._peg_._1399 or 1293598_._3_._peg_._850) | -
rxn12851_c: Gly-Try ABC transporters | H2O [cytosol] + ATP [cytosol] + Gly-Tyr [extracellular] -> ADP [cytosol] + Phosphate [cytosol] + H+ [cytosol] + Gly-Tyr [cytosol] | several | 3.A.1.5.- | (1293598_._3_._peg_._1602 or 1293598_._3_._peg_._669) or (1293598_._3_._peg_._1600 or 1293598_._3_._peg_._667) or (1293598_._3_._peg_._1603 or 1293598_._3_._peg_._668) or (1293598_._3_._peg_._1599 or 1293598_._3_._peg_._1893 or 1293598_._3_._peg_._664) | -
rxn05195_c: ATP phosphohydrolase (ferric-ion-transporting) | H2O [cytosol] + ATP [cytosol] + fe3 [extracellular] -> ADP [cytosol] + Phosphate [cytosol] + H+ [cytosol] + fe3 [cytosol] | several | 3.6.3.30, 7.2.2.e | - | -
rxn05209_c: Proton sodium antiport | H+ [cytosol] + Na+ [extracellular] <-> H+ [extracellular] + Na+ [cytosol] | several | - | (1293598_._3_._peg_._2997 or 1293598_._3_._peg_._2998) or (1293598_._3_._peg_._2981 or 1293598_._3_._peg_._526 or 1293598_._3_._peg_._603 or 1293598_._3_._peg_._604) or (1293598_._3_._peg_._2981 or 1293598_._3_._peg_._526 or 1293598_._3_._peg_._603 or 1293598_._3_._peg_._604) | -
rxn05618_c: manganese transport in via proton symport | Mn2+ [extracellular] + H+ [extracellular] -> Mn2+ [cytosol] + H+ [cytosol] | several | 2.A.55.-.- | 1293598_._3_._peg_._1340 or 1293598_._3_._peg_._1341 or 1293598_._3_._peg_._2867 or 1293598_._3_._peg_._2868 or 1293598_._3_._peg_._726 or 1293598_._3_._peg_._727 | -
rxn10474_c: cobalt transport in/out via permease (no H+) | Co2+ [cytosol] <-> Co2+ [extracellular] | several | - | 1293598_._3_._peg_._2053 or 1293598_._3_._peg_._3347 or 1293598_._3_._peg_._728 | -
rxn05504_c: arsenobetaine transport in via ABC system | H2O [cytosol] + ATP [cytosol] + ARSENOBETAINE [extracellular] -> ADP [cytosol] + Phosphate [cytosol] + H+ [cytosol] + ARSENOBETAINE [cytosol] | several | - | (1293598_._3_._peg_._1399 or 1293598_._3_._peg_._850) and (1293598_._3_._peg_._1401 or 1293598_._3_._peg_._1539 or 1293598_._3_._peg_._848) and (1293598_._3_._peg_._1401 or 1293598_._3_._peg_._1539 or 1293598_._3_._peg_._849) | -
rxn05613_c: L-methionine S-oxide transport via ABC system | H2O [cytosol] + ATP [cytosol] + L-Methionine S-oxide [extracellular] -> ADP [cytosol] + Phosphate [cytosol] + H+ [cytosol] + L-Methionine S-oxide [cytosol] | several | - | (1293598_._3_._peg_._1772 or 1293598_._3_._peg_._1773 or 1293598_._3_._peg_._489 or 1293598_._3_._peg_._490 or 1293598_._3_._peg_._491 or 1293598_._3_._peg_._492) and 1293598_._3_._peg_._487 | -
rxn10343_c: Mercury (Hg+2) ABC transporter | H2O [cytosol] + ATP [cytosol] + Hg2+ [cytosol] -> ADP [cytosol] + Phosphate [cytosol] + H+ [cytosol] + Hg2+ [extracellular] | several | - | 1293598_._3_._peg_._1319 or 1293598_._3_._peg_._1697 or 1293598_._3_._peg_._2547 or 1293598_._3_._peg_._2548 or 1293598_._3_._peg_._442 | -
rxn05544_c: oligopeptide-transporting ATPase | H2O [cytosol] + ATP [cytosol] + Ala-Leu [extracellular] -> ADP [cytosol] + Phosphate [cytosol] + H+ [cytosol] + Ala-Leu [cytosol] | several | 3.6.3.23, 3.A.1.5.- | (1293598_._3_._peg_._1602 or 1293598_._3_._peg_._669) or (1293598_._3_._peg_._1600 or 1293598_._3_._peg_._667) or (1293598_._3_._peg_._1603 or 1293598_._3_._peg_._668) or (1293598_._3_._peg_._1599 or 1293598_._3_._peg_._1893 or 1293598_._3_._peg_._664) | -
rxn05537_c: oligopeptide-transporting ATPase | H2O [cytosol] + ATP [cytosol] + gly-asp-L [extracellular] -> ADP [cytosol] + Phosphate [cytosol] + H+ [cytosol] + gly-asp-L [cytosol] | several | 3.6.3.23 | (1293598_._3_._peg_._1602 or 1293598_._3_._peg_._669) or (1293598_._3_._peg_._1600 or 1293598_._3_._peg_._667) or (1293598_._3_._peg_._1603 or 1293598_._3_._peg_._668) or (1293598_._3_._peg_._1599 or 1293598_._3_._peg_._1893 or 1293598_._3_._peg_._664) | -
rxn10806_c: cytochrome oxidase bd (menaquinol-8: 2 protons) | 0.5 O2 [cytosol] + 2 H+ [cytosol] + Menaquinol 8 [cytosol] -> H2O [cytosol] + 2 H+ [extracellular] + Menaquinone 8 [cytosol] | several | - | 1293598_._3_._peg_._1457 or 1293598_._3_._peg_._1456 | -
rxn05201_c: Hypoxanthine ion-coupled transport | H+ [extracellular] + HYXN [extracellular] <-> H+ [cytosol] + HYXN [cytosol] | several | - | 1293598_._3_._peg_._1747 | -
rxn05192_c: Crotono-betaine ABC transport | H2O [cytosol] + ATP [cytosol] + crotonobetaine [extracellular] -> ADP [cytosol] + Phosphate [cytosol] + H+ [cytosol] + crotonobetaine [cytosol] | several | - | (1293598_._3_._peg_._1399 or 1293598_._3_._peg_._850) and (1293598_._3_._peg_._1401 or 1293598_._3_._peg_._1539 or 1293598_._3_._peg_._848) and (1293598_._3_._peg_._1401 or 1293598_._3_._peg_._1539 or 1293598_._3_._peg_._849) | -
rxn05538_c: Dipeptide transport via ABC system (gly-pro-L) | H2O [cytosol] + ATP [cytosol] + gly-pro-L [extracellular] -> ADP [cytosol] + Phosphate [cytosol] + H+ [cytosol] + gly-pro-L [cytosol] | several | 3.A.1.5.- | (1293598_._3_._peg_._1602 or 1293598_._3_._peg_._669) or (1293598_._3_._peg_._1600 or 1293598_._3_._peg_._667) or (1293598_._3_._peg_._1603 or 1293598_._3_._peg_._668) or (1293598_._3_._peg_._1599 or 1293598_._3_._peg_._1893 or 1293598_._3_._peg_._664) | -
rxn10174_c: maltohexaose transport via ABC system | H2O [cytosol] + ATP [cytosol] + Maltohexaose [extracellular] -> ADP [cytosol] + Phosphate [cytosol] + H+ [cytosol] + Maltohexaose [cytosol] | several | - | 1293598_._3_._peg_._1103 or 1293598_._3_._peg_._1104 | -
rxn12849_c: Gly-Leu ABC transporters | H2O [cytosol] + ATP [cytosol] + Gly-Leu [extracellular] -> ADP [cytosol] + Phosphate [cytosol] + H+ [cytosol] + Gly-Leu [cytosol] | several | 3.A.1.5.- | (1293598_._3_._peg_._1602 or 1293598_._3_._peg_._669) or (1293598_._3_._peg_._1600 or 1293598_._3_._peg_._667) or (1293598_._3_._peg_._1603 or 1293598_._3_._peg_._668) or (1293598_._3_._peg_._1599 or 1293598_._3_._peg_._1893 or 1293598_._3_._peg_._664) | -
rxn05149_c: ABC-type manganese permease complex | H2O [cytosol] + ATP [cytosol] + Mn2+ [extracellular] -> ADP [cytosol] + Phosphate [cytosol] + Mn2+ [cytosol] + H+ [cytosol] | several | 3.6.3.35, 3.A.1.15.-, 7.2.2.c | 1293598_._3_._peg_._1219 and 1293598_._3_._peg_._1220 and 1293598_._3_._peg_._1221 | -
rxn05468_c: O2 transport via diffusion | O2 [extracellular] <-> O2 [cytosol] | several | - | - | -
rxn05534_c: Dipeptide transport via ABC system (gly-glu) | H2O [cytosol] + ATP [cytosol] + gly-glu-L [extracellular] -> ADP [cytosol] + Phosphate [cytosol] + H+ [cytosol] + gly-glu-L [cytosol] | several | - | (1293598_._3_._peg_._1602 or 1293598_._3_._peg_._669) or (1293598_._3_._peg_._1600 or 1293598_._3_._peg_._667) or (1293598_._3_._peg_._1603 or 1293598_._3_._peg_._668) or (1293598_._3_._peg_._1599 or 1293598_._3_._peg_._1893 or 1293598_._3_._peg_._664) | -
rxn05540_c: oligopeptide-transporting ATPase | H2O [cytosol] + ATP [cytosol] + Ala-Gln [extracellular] -> ADP [cytosol] + Phosphate [cytosol] + H+ [cytosol] + Ala-Gln [cytosol] | several | 3.6.3.23, 3.A.1.5.- | (1293598_._3_._peg_._1602 or 1293598_._3_._peg_._669) or (1293598_._3_._peg_._1600 or 1293598_._3_._peg_._667) or (1293598_._3_._peg_._1603 or 1293598_._3_._peg_._668) or (1293598_._3_._peg_._1599 or 1293598_._3_._peg_._1893 or 1293598_._3_._peg_._664) | -
rxn05197_c: Uracil permease | H+ [extracellular] + Uracil [extracellular] <-> H+ [cytosol] + Uracil [cytosol] | several | 2.A.40.-.- | 1293598_._3_._peg_._128 or 1293598_._3_._peg_._129 | -
rxn05155_c: ATP phosphohydrolase (polar-amino-acid-importing) | H2O [cytosol] + ATP [cytosol] + L-Glutamine [extracellular] -> ADP [cytosol] + Phosphate [cytosol] + L-Glutamine [cytosol] + H+ [cytosol] | several | 3.6.3.21, 7.4.2.1 | 1293598_._3_._peg_._1284 | -
rxn05536_c: Dipeptide transport via ABC system (met-ala) | H2O [cytosol] + ATP [cytosol] + met-L-ala-L [extracellular] -> ADP [cytosol] + Phosphate [cytosol] + H+ [cytosol] + met-L-ala-L [cytosol] | several | 3.A.1.5.- | (1293598_._3_._peg_._1602 or 1293598_._3_._peg_._669) or (1293598_._3_._peg_._1600 or 1293598_._3_._peg_._667) or (1293598_._3_._peg_._1603 or 1293598_._3_._peg_._668) or (1293598_._3_._peg_._1599 or 1293598_._3_._peg_._1893 or 1293598_._3_._peg_._664) | -
rxn05546_c: Dipeptide transport via ABC system (gly-asn) | H2O [cytosol] + ATP [cytosol] + gly-asn-L [extracellular] -> ADP [cytosol] + Phosphate [cytosol] + H+ [cytosol] + gly-asn-L [cytosol] | several | 3.A.1.5.- | (1293598_._3_._peg_._1602 or 1293598_._3_._peg_._669) or (1293598_._3_._peg_._1600 or 1293598_._3_._peg_._667) or (1293598_._3_._peg_._1603 or 1293598_._3_._peg_._668) or (1293598_._3_._peg_._1599 or 1293598_._3_._peg_._1893 or 1293598_._3_._peg_._664) | -
rxn05206_c: Potassium uptake | K+ [extracellular] <-> K+ [cytosol] | several | 1.A.1.-.- | 1293598_._3_._peg_._974 | -
rxn05543_c: oligopeptide-transporting ATPase | H2O [cytosol] + ATP [cytosol] + Ala-His [extracellular] -> ADP [cytosol] + Phosphate [cytosol] + H+ [cytosol] + Ala-His [cytosol] | several | 3.6.3.23, 3.A.1.5.- | (1293598_._3_._peg_._1602 or 1293598_._3_._peg_._669) or (1293598_._3_._peg_._1600 or 1293598_._3_._peg_._667) or (1293598_._3_._peg_._1603 or 1293598_._3_._peg_._668) or (1293598_._3_._peg_._1599 or 1293598_._3_._peg_._1893 or 1293598_._3_._peg_._664) | -
rxn05467_c: CO2 transporter via diffusion | CO2 [extracellular] <-> CO2 [cytosol] | several | - | - | -
rxn10832_c: CoA transporter | CoA [extracellular] -> CoA [cytosol] | several | - | - | -
rxn05669_c: L-valine transport in via proton symport | H+ [extracellular] + L-Valine [extracellular] -> H+ [cytosol] + L-Valine [cytosol] | several | - | - | -
rxn13360_c: NADP transporter | NADP [extracellular] -> NADP [cytosol] | several | - | - | -
rxn05255_c: folate transport via proton simport | H+ [extracellular] + Folate [extracellular] -> H+ [cytosol] + Folate [cytosol] | several | - | - | -
rxn10161_c: Octadecanoate transport via proton symport | H+ [extracellular] + ocdca [extracellular] -> H+ [cytosol] + ocdca [cytosol] | several | - | - | -
rxn05514_c: calcium transport in/out via proton antiporter | Ca2+ [extracellular] + H+ [cytosol] -> Ca2+ [cytosol] + H+ [extracellular] | several | 2.A.19.-.- | - | -
rxn09657_c: Thiamine transporter | H+ [extracellular] + Thiamin [extracellular] -> H+ [cytosol] + Thiamin [cytosol] | several | - | - | -
rxn05244_c: Branched chain amino acid:H+ symporter (Isoleucine) | H+ [extracellular] + L-Isoleucine [extracellular] -> H+ [cytosol] + L-Isoleucine [cytosol] | several | - | - | -
rxn05651_c: sulfate transport in via proton symport | Sulfate [extracellular] + H+ [extracellular] -> Sulfate [cytosol] + H+ [cytosol] | several | 2.A.53.-.- | - | -
rxn10473_c: chlorideion transport out via diffusion | Cl- [extracellular] -> Cl- [cytosol] | several | - | - | -
rxn05175_c: spermidine transport via ABC system | H2O [cytosol] + ATP [cytosol] + Spermidine [extracellular] -> ADP [cytosol] + Phosphate [cytosol] + H+ [cytosol] + Spermidine [cytosol] | several | 3.6.3.31 | - | -
rxn13781_c: Dephospho-CoA transporter | 2 H+ [extracellular] + Dephospho-CoA [extracellular] -> 2 H+ [cytosol] + Dephospho-CoA [cytosol] | several | - | - | -
rxn05663_c: L-tryptophan transport in via proton symport | L-Tryptophan [extracellular] + H+ [extracellular] -> L-Tryptophan [cytosol] + H+ [cytosol] | several | 2.A.3.1.- | - | -
rxn05687_c: Transport of putrescine, extracellular | H+ [extracellular] + Putrescine [extracellular] -> H+ [cytosol] + Putrescine [cytosol] | several | - | - | -
rxn05303_c: ARGt2 | L-Arginine [extracellular] + H+ [extracellular] -> L-Arginine [cytosol] + H+ [cytosol] | several | - | - | -
rxn05148_c: Heme transport via ABC system | H2O [cytosol] + ATP [cytosol] + Heme [extracellular] -> ADP [cytosol] + Phosphate [cytosol] + Heme [cytosol] + H+ [cytosol] | several | - | - | -
rxn12664_c: Menaquinone transport | Menaquinone 7 [extracellular] -> Menaquinone 7 [cytosol] | several | - | - | -
rxn10481_c: Copper transport via ABC system | H2O [cytosol] + ATP [cytosol] + Cu2+ [extracellular] -> ADP [cytosol] + Phosphate [cytosol] + Cu2+ [cytosol] + H+ [cytosol] | several | - | 1293598_._3_._peg_._1319 or 1293598_._3_._peg_._1697 or 1293598_._3_._peg_._2547 or 1293598_._3_._peg_._2548 or 1293598_._3_._peg_._442 | -
rxn05528_c: Copper-transporting ATPase | H2O [cytosol] + ATP [cytosol] + Cu2+ [cytosol] -> ADP [cytosol] + Phosphate [cytosol] + Cu2+ [extracellular] + H+ [cytosol] | several | 3.6.3.-, 3.6.3.4, 3.A.3.-.- | 1293598_._3_._peg_._1319 or 1293598_._3_._peg_._1697 or 1293598_._3_._peg_._2547 or 1293598_._3_._peg_._2548 or 1293598_._3_._peg_._442 | -
rxn10571_c: Mg2+-importing ATPase | H2O [cytosol] + ATP [cytosol] + Mg [extracellular] -> ADP [cytosol] + Phosphate [cytosol] + H+ [cytosol] + Mg [cytosol] | several | 3.6.3.2, 7.2.2.m | - | -
rxn05616_c: magnesium transport in/out via permease (no H+) | Mg [cytosol] <-> Mg [extracellular] | several | 1.A.35.-.- | 1293598_._3_._peg_._2053 or 1293598_._3_._peg_._3347 or 1293598_._3_._peg_._728 | -
rxn05160_c: monosaccharide-transporting ATPase | H2O [cytosol] + ATP [cytosol] + D-Ribose [extracellular] -> ADP [cytosol] + Phosphate [cytosol] + H+ [cytosol] + D-Ribose [cytosol] | several | 3.6.3.17 | (1293598_._3_._peg_._3051 or 1293598_._3_._peg_._3052) and (1293598_._3_._peg_._3053 or 1293598_._3_._peg_._3054) and (1293598_._3_._peg_._3055 or 1293598_._3_._peg_._3056) | -
rxn05644_c: D-ribose transport out via ABC system | H2O [cytosol] + ATP [cytosol] + D-Ribose [cytosol] -> ADP [cytosol] + Phosphate [cytosol] + H+ [cytosol] + D-Ribose [extracellular] | several | 3.A.1.2.- | (1293598_._3_._peg_._3051 or 1293598_._3_._peg_._3052) and (1293598_._3_._peg_._3053 or 1293598_._3_._peg_._3054) and (1293598_._3_._peg_._3055 or 1293598_._3_._peg_._3056) | -